Fatty Acid Degradation in Listeria monocytogenes serotype 1/2a str. 08-6997
Subsystem of 1196184.3 (emmamglass/PATHGENN), a genome-scale metabolic model of Listeria monocytogenes serotype 1/2a str. 08-6997. It holds 3 reactions and 5 genes.
The model file names no subsystems; reactions are grouped by the subsystem or pathway that their identifiers have in BiGG, VMH, KEGG or MetaCyc, so a group may be only a fragment of its pathway.
Identifiers like dex:HWD60_13890 are KEGG genes, often of other species, which seem to stand in for this genome's matching genes.

reaction | equation | compartment | EC | gene rule | PMID
rxn34630_c: Probable Enoyl-Coa Hydratase/Isomerase | Crotonyl-CoA + H2O <=> (S)-3-Hydroxybutyryl-CoA | cytosol | 4.2.1.-, 4.2.1.17, 4.2.1.55 | dex:HWD60_13890 | -
rxn05871_c: primary_alcohol:NAD+ oxidoreductase | 1-Alcohol + NAD <=> NADH + H+ + RCHO | cytosol | 1.1.1.1, 1.1.1.71 | btw:BF38_4662 or reh:H16_B1699 or lmo:lmo1634 | -
rxn31210_c: Acetyl-Coa C-Acyltransferase, Putative / 3-Ketoacyl-Coa Thiolase, Putative | 2 Acetyl-CoA <=> Acetoacetyl-CoA + CoA | cytosol | 2.3.1.9 | lmn:LM5578_1555 | -

Genes: dex:HWD60_13890, btw:BF38_4662, reh:H16_B1699, lmo:lmo1634, lmn:LM5578_1555